Cardiolipin Biosynthesis CL(i-14:0/18:2(9Z,11Z)/i-20:0/i-24:0) (SMP0324235)

Organism: Mus musculus
Category: Metabolite Pathway / Metabolic

Description
Cardiolipin (CL) is an important component of the inner mitochondrial membrane where it constitutes about 20% of the total lipid composition. It is essential for the optimal function of numerous enzymes that are involved in mitochondrial energy metabolism (Wikipedia). Cardiolipin biosynthesis occurs mainly in the mitochondria, but there also exists an alternative synthesis route for CDP-diacylglycerol that takes place in the endoplasmic reticulum. This second route may supplement this pathway. All membrane-localized enzymes are coloured dark green in the image. First, dihydroxyacetone phosphate (or glycerone phosphate) from glycolysis is used by the cytosolic enzyme glycerol-3-phosphate dehydrogenase [NAD(+)] to synthesize sn-glycerol 3-phosphate. Second, the mitochondrial outer membrane enzyme glycerol-3-phosphate acyltransferase esterifies an acyl-group to the sn-1 position of sn-glycerol 3-phosphate to form 1-acyl-sn-glycerol 3-phosphate (lysophosphatidic acid or LPA). Third, the enzyme 1-acyl-sn-glycerol-3-phosphate acyltransferase converts LPA into phosphatidic acid (PA or 1,2-diacyl-sn-glycerol 3-phosphate) by esterifying an acyl-group to the sn-2 position of the glycerol backbone. PA is then transferred to the inner mitochondrial membrane to continue cardiolipin synthesis. Fourth, magnesium-dependent phosphatidate cytidylyltransferase catalyzes the conversion of PA into CDP-diacylglycerol. Fifth, CDP-diacylglycerol--glycerol-3-phosphate 3-phosphatidyltransferase synthesizes phosphatidylglycerophosphate (PGP). Sixth, phosphatidylglycerophosphatase and protein-tyrosine phosphatase dephosphorylates PGP to form phosphatidylglycerol (PG). Last, cardiolipin synthase catalyzes the synthesis of cardiolipin by transferring a phosphatidyl group from a second CDP-diacylglycerol to PG. It requires a divalent metal cation cofactor.

Reactions among these elements
1. Dihydroxyacetone phosphate + NADH => Glycerol 3-phosphate + NAD; enzyme: Glycerol-3-phosphate dehydrogenase [NAD(+)], cytoplasmic (Gpd1)
2. Isotetradecanoyl-CoA + Glycerol 3-phosphate => Coenzyme A + LysoPA(i-14:0/0:0); enzyme: Glycerol-3-phosphate acyltransferase

Proteins
Glycerol-3-phosphate dehydrogenase [NAD(+)], cytoplasmic (Gpd1, P13707); Glycerol-3-phosphate dehydrogenase [NAD(+)], cytoplasmic (Gpd1, Q5DTS5); 1-Acyl-sn-glycerol-3-phosphate acyltransferase epsilon (Agpat5, Q9D1E8); 1-acyl-sn-glycerol-3-phosphate acyltransferase epsilon (Agpat5, Q8CGN6); Phosphatidate cytidylyltransferase 2 (Cds2, Q99L43); Phosphatidate cytidylyltransferase 2 (Cds2, Q6NSU1); CDP-diacylglycerol--glycerol-3-phosphate 3-phosphatidyltransferase, mitochondrial (Pgs1, Q8BHF7); CDP-diacylglycerol--glycerol-3-phosphate 3-phosphatidyltransferase, mitochondrial (Pgs1, Q8R4R7); Phosphatidylglycerophosphatase and protein-tyrosine phosphatase 1 (Ptpmt1, Q66GT5); Phosphatidylglycerophosphatase and protein-tyrosine phosphatase 1 (Ptpmt1, Q9D622); Glycerol-3-phosphate acyltransferase; Cardiolipin synthase

Genes in the diagram
Gpam, Crls1

Metabolites
(9Z,11Z)-Octadecadienoyl-CoA; CDP-DG(i-14:0/18:2(9Z,11Z)); CDP-DG(i-20:0/i-24:0); Coenzyme A; Cytidine monophosphate; Cytidine triphosphate; Dihydroxyacetone phosphate; Glycerol 3-phosphate; Hydrogen Ion; Isotetradecanoyl-CoA; LysoPA(i-14:0/0:0); NAD; NADH; PG(16:0/16:0); Phosphate; Pyrophosphate; Water

References
PMID 3027100, PMID 3755721, PMID 3015943, PMID 1721057, PMID 16682971, PMID 16141072